AGORA2 Staphylococcus epidermidis M0881: Terpenoid backbone biosynthesis
Organism: Staphylococcus epidermidis M0881
10 reactions and 9 genes.

- 2-trans,6-trans,10-trans-geranylgeranyl diphosphate(3-) + Isopentenyl diphosphate => all-trans-Pentaprenyl diphosphate + Diphosphate in the cytosol. geranylgeranyltranstransferase (EC 2.5.1.81), encoded by B467_RS07745 or B467_RS07735.
- Isopentenyl diphosphate + all-trans-Pentaprenyl diphosphate => all-trans-Hexaprenyl diphosphate + Diphosphate in the cytosol. trans-pentaprenyltranstransferase (EC 2.5.1.90), encoded by B467_RS07745 or B467_RS07735.
- all-trans-Hexaprenyl diphosphate + Isopentenyl diphosphate => all-trans-Heptaprenyl diphosphate + Diphosphate in the cytosol. trans-hexaprenyltranstransferase (EC 2.5.1.30), encoded by B467_RS07735 and B467_RS07745.
- all-trans-Heptaprenyl diphosphate + Isopentenyl diphosphate => all-trans-Octaprenyl diphosphate + Diphosphate in the cytosol. all-trans-Heptaprenyltransferase (EC 2.5.1.90), no gene assigned.
- Dimethylallyl diphosphate + Leachianone G <=> Diphosphate + Sophoraflavanone G in the cytosol. dimethylallyl-diphosphate:leachianone-G 2-dimethylallyltransferase, encoded by B467_RS08535.
- 2-C-methyl-D-erythritol 4-phosphate + CTP + H+ => 4-(cytidine 5-diphospho)-2-C-methyl-D-erythritol + Diphosphate in the cytosol. 2-C-methyl-D-erythritol 4-phosphate cytidylyltransferase (EC 2.7.7.60), encoded by EQW00_RS11040 or B467_RS12055.
- 4-(cytidine 5-diphospho)-2-C-methyl-D-erythritol + ATP => 2-phospho-4-(cytidine 5-diphospho)-2-C-methyl-D-erythritol + ADP + H+ in the cytosol. 4-(cytidine 5-diphospho)-2-C-methyl-D-erythritol kinase (EC 2.7.1.148), encoded by B467_RS00500.
- Dimethylallyl diphosphate + Naringenin <=> Flavaprenin + Diphosphate in the cytosol. dimethylallyl-diphosphate:naringenin 8-dimethylallyltransferase, encoded by B467_RS09710.
- H2O + O2 + Prenyl-L-cysteine => L-cysteine + Hydrogen peroxide + Prenal in the cytosol. S-prenyl-L-cysteine:oxygen oxidoreductase, encoded by msrA or WP_002456531.1.
- Farnesyl diphosphate + 4 Isopentenyl diphosphate => all-trans-Heptaprenyl diphosphate + 4 Diphosphate in the cytosol. prenyl transferase (EC 2.5.1.30), no gene assigned.